SRR9220478.asm1 (Gibbons-Lab/2021_microbiome_course_data): PHAs Metabolism
Organism: an organism or community that the file does not name
22 reactions and 1 gene.
The model file names no subsystems; reactions are grouped by the subsystem or pathway that their identifiers have in BiGG, VMH, KEGG or MetaCyc, so a group may be only a fragment of its pathway.

1. 3 Hydroxyacyl ACPCoA Transacylase
   (R)-3-Hydroxyoctanoyl-[acyl-carrier protein] + CoA <=> Acyl carrier protein + (R)-Hydroxyoctanoyl-CoA  (cytosol)

2. 3R  3 Hydroxyacyl CoANADP oxidoreductase, EC 1.1.1.36
   3-Oxooctanoyl-CoA + H+ + NADPH <=> (R)-Hydroxyoctanoyl-CoA + NADP+  (cytosol)
   Genes: k141_40_48

3. 3R  3 Hydroxyacyl CoANADP oxidoreductase, EC 1.1.1.36
   3-Oxodecanoyl-CoA + H+ + NADPH <=> (R)-Hydroxydecanoyl-CoA + NADP+  (cytosol)
   Genes: k141_40_48

4. R  Hydroxyacyl CoANADP oxidoreductase
   3-Oxododecanoyl-CoA + H+ + NADPH <=> (R)-3-Hydroxydodecanoyl-CoA + NADP+  (cytosol)
   Genes: k141_40_48

5. R  Hydroxyacyl CoANADP oxidoreductase
   3 oxo 5Z dodedecenyl CoA + H+ + NADPH <=> (R)-Hydroxydodecanoyl-5-en-CoA + NADP+  (cytosol)
   Genes: k141_40_48

6. R  Hydroxyacyl CoANADP oxidoreductase
   3 oxo 6Z dodedecenyl CoA + H+ + NADPH <=> 3 hydroxy 6Z dodedecenyl CoA + NADP+  (cytosol)
   Genes: k141_40_48

7. 3R  3 Hydroxyacyl CoANADP oxidoreductase, EC 1.1.1.36
   3-Oxotetradecanoyl-CoA + H+ + NADPH <=> (R)-3-hydroxytetradecanoyl-coa + NADP+  (cytosol)
   Genes: k141_40_48

8. 3 hydroxyacyl Coa dehydratase   3R  3 hydroxytetradecanoyl CoA
   (R)-3-hydroxytetradecanoyl-coa <=> H2O + Trans-Tetradec-2-enoyl-CoA  (cytosol)

9. R  Hydroxyacyl CoANADP oxidoreductase
   3 oxo 5Z tetradecenyl CoA + H+ + NADPH <=> 3 hydroxy 5Z tetradecenyl CoA + NADP+  (cytosol)
   Genes: k141_40_48

10. R  Hydroxyacyl CoANADP oxidoreductase
   3 oxo 7Z tetradecenyl CoA + H+ + NADPH <=> (R)-3-hydroxy-cis-myristol-7-eoyl-CoA + NADP+  (cytosol)
   Genes: k141_40_48

11. R  Hydroxyacyl CoANADP oxidoreductase
   3 oxo 5Z 8Z tetradec dienyl CoA + H+ + NADPH <=> 3 hydroxy 5Z 8Z tetradecedienyl CoA + NADP+  (cytosol)
   Genes: k141_40_48

12. 3R  3 Hydroxyacyl CoANADP oxidoreductase, EC 1.1.1.36
   3-Oxohexanoyl-CoA + H+ + NADPH <=> (R)-Hydroxyhexanoyl-CoA + NADP+  (cytosol)
   Genes: k141_40_48

13. 3R  3 Hydroxyacyl CoANADP oxidoreductase
   3 oxoheptanoyl CoA + H+ + NADPH <=> 3 Hydroxyheptanoyl CoA + NADP+  (cytosol)
   Genes: k141_40_48

14. 3R  3 Hydroxyacyl CoANADP oxidoreductase
   3 Oxononanoyl CoA + H+ + NADPH <=> 3 Hydroxynonanoyl CoA + NADP+  (cytosol)
   Genes: k141_40_48

15. R  Hydroxyacyl CoANADP oxidoreductase
   3 Oxophenyldecanoyl CoA + H+ + NADPH <=> 3 Hydroxyphenyldecanoyl CoA + NADP+  (cytosol)
   Genes: k141_40_48

16. R  Hydroxyacyl CoANADP oxidoreductase
   3 Oxophenylbutanoyl CoA + H+ + NADPH <=> 3 Hydroxyphenylbutanoyl CoA + NADP+  (cytosol)
   Genes: k141_40_48

17. R  Hydroxyacyl CoANADP oxidoreductase
   3 Oxophenylpentanoyl CoA + H+ + NADPH <=> 3 Hydroxyphenylpentanoyl CoA + NADP+  (cytosol)
   Genes: k141_40_48

18. R  Hydroxyacyl CoANADP oxidoreductase
   3 Oxophenylhexanoyl CoA + H+ + NADPH <=> 3 Hydroxyphenylhexanoyl CoA + NADP+  (cytosol)
   Genes: k141_40_48

19. R  Hydroxyacyl CoANADP oxidoreductase
   3 Oxophenylheptanoyl CoA + H+ + NADPH <=> 3 Hydroxyphenylheptanoyl CoA + NADP+  (cytosol)
   Genes: k141_40_48

20. R  Hydroxyacyl CoANADP oxidoreductase
   3 Oxophenyloctanoyl CoA + H+ + NADPH <=> 3 Hydroxyphenyloctanoyl CoA + NADP+  (cytosol)
   Genes: k141_40_48

21. R  Hydroxyacyl CoANADP oxidoreductase
   3 Oxophenylnonanoyl CoA + H+ + NADPH <=> 3 Hydroxyphenylnonanoyl CoA + NADP+  (cytosol)
   Genes: k141_40_48

22. R  Hydroxyacyl CoANADP oxidoreductase
   3 Oxo 6 acetylthiohexanoyl CoA + H+ + NADPH <=> 3 Hydroxy 6 acetylthiohexanoyl CoA + NADP+  (cytosol)
   Genes: k141_40_48